Transport, extracellular in Limosilactobacillus reuteri
Subsystem of Lreu_LR17 (Lactobacillus_reuteri_MM41A_GEM), a genome-scale metabolic model of Limosilactobacillus reuteri. It holds 39 reactions and 23 genes.
The model file names no subsystems; reactions are grouped by the subsystem or pathway that their identifiers have in BiGG, VMH, KEGG or MetaCyc, so a group may be only a fragment of its pathway.

- 2 methylbutyraldehyde [cytosol] ⇌ 2 methylbutyraldehyde [extracellular space]. 2 Methylbutanal transport  extracellular, no gene assigned. MetaNetX MNXR94809.
- 4-Aminobutanoate [extracellular space] + H+ [extracellular space] ⇌ 4-Aminobutanoate [cytosol] + H+ [cytosol]. 4 aminobutyrate reversible transport in via proton symport, no gene assigned. Rhea 28915, 28916; MetaNetX MNXR94994.
- Acetaldehyde [extracellular space] ⇌ Acetaldehyde [cytosol]. Acetaldehyde reversible transport, no gene assigned. MetaNetX MNXR95212.
- N-Acetyl-D-mannosamine [extracellular space] + Phosphoenolpyruvate [cytosol] → N-Acetyl-D-mannosamine 6-phosphate [cytosol] + Pyruvate [cytosol]. N-acetyl-D-mannosamine transport via PTS, no gene assigned. MetaNetX MNXR95275.
- H+ [extracellular space] + Pyruvate [extracellular space] ⇌ H+ [cytosol] + Pyruvate [cytosol]. Pyruvate transport in via proton symport, no gene assigned. MetaNetX MNXR103385.
- Acetate [extracellular space] + H+ [extracellular space] ⇌ Acetate [cytosol] + H+ [cytosol]. Acetate reversible transport via proton symport, no gene assigned. MetaNetX MNXR95429.
- Adenine [default] + H+ [extracellular space] ⇌ Adenine [cytosol] + H+ [cytosol]. adenine transport via proton symport reversible, encoded by DKZ25_07690.
- 2-Oxoglutarate [extracellular space] + H+ [extracellular space] ⇌ 2-Oxoglutarate [cytosol] + H+ [cytosol]. 2 oxoglutarate reversible transport via symport, no gene assigned. Rhea 29011, 29012; MetaNetX MNXR95661.
- L-Alanine [extracellular space] + H+ [extracellular space] ⇌ L-Alanine [cytosol] + H+ [cytosol]. L alanine reversible transport via proton symport, encoded by DKZ25_08320 or LLMG_RS01930_missing. Rhea 29443, 29444; MetaNetX MNXR95704.
- L-Arabinose [default] ⇌ L-Arabinose [cytosol]. L arabinoase extracellular transport, encoded by DKZ25_08720.
- L-Arginine [extracellular space] + H+ [extracellular space] → L-Arginine [cytosol] + H+ [cytosol]. L-arginine transport in via proton symport, encoded by DKZ25_06965.
- Citrate [extracellular space] + H+ [extracellular space] → Citrate [cytosol] + H+ [cytosol]. Citrate reversible transport via symport, no gene assigned. Rhea 32123, 32124; MetaNetX MNXR96746. Closed in the default model.
- CO2 [extracellular space] ⇌ CO2 [cytosol]. CO2 transporter via diffusion, no gene assigned. MetaNetX MNXR96810.
- Cytosine [default] + H+ [extracellular space] ⇌ Cytosine [cytosol] + H+ [cytosol]. cytosine transport inout via proton symporter, encoded by DKZ25_07690.
- L-Cysteine [extracellular space] + H+ [extracellular space] → L-Cysteine [cytosol] + H+ [cytosol]. L cysteine reversible transport via proton symport, no gene assigned. MetaNetX MNXR97027.
- ATP [cytosol] + Co2+ [extracellular space] + H2O [cytosol] → ADP [cytosol] + Co2+ [cytosol] + H+ [cytosol] + Phosphate [cytosol]. Cobalt transport via ABC system, encoded by DKZ25_04310 or DKZ25_04300 or DKZ25_01750 or DKZ25_01755 or DKZ25_04305 or DKZ25_01760.
- Ethanol [extracellular space] ⇌ Ethanol [cytosol]. Ethanol reversible transport, no gene assigned. Rhea 35267, 35268; MetaNetX MNXR97980.
- L-Fucose [default] + H+ [extracellular space] ⇌ L-Fucose [default] + H+ [cytosol]. L fucose transport via proton symport, encoded by DKZ25_08220.
- Glycolaldehyde [extracellular space] ⇌ Glycolaldehyde [cytosol]. Glycoaldehydye reversible transport, no gene assigned. MetaNetX MNXR100061.
- Glycerol [extracellular space] → Glycerol [cytosol]. Glycerol transport via channel, encoded by LLMG_RS04450_missing or DKZ25_02660 or LLMG_RS11665_missing. Rhea 29675, 29676; MetaNetX MNXR100343.
- Glycine [extracellular space] + H+ [extracellular space] ⇌ Glycine [cytosol] + H+ [cytosol]. Glycine reversible transport via proton symport, encoded by DKZ25_08320 or LLMG_RS01930_missing. Rhea 28899, 28900; MetaNetX MNXR100368.
- Guanine [extracellular space] + H+ [extracellular space] → Guanine [cytosol] + H+ [cytosol]. Guanine reversible transport via proton symport, encoded by DKZ25_07690 or DKZ25_11110. MetaNetX MNXR100466.
- H2O [extracellular space] ⇌ H2O [cytosol]. H2O transport via diffusion, no gene assigned. Rhea 29667, 29668; MetaNetX MNXR98641.
- H+ [extracellular space] + Hypoxanthine [extracellular space] → H+ [cytosol] + Hypoxanthine [cytosol]. Hypoxanthine reversible transport via proton symport, encoded by DKZ25_11110. MetaNetX MNXR100748.
- H+ [extracellular space] + Lactose [extracellular space] ⇌ H+ [cytosol] + Lactose [cytosol]. lactose transport in/out via proton symport, encoded by DKZ25_10665 or DKZ25_02575.
- H+ [extracellular space] + L-Lysine [extracellular space] ⇌ H+ [cytosol] + L-Lysine [cytosol]. L lysine reversible transport via proton symport, encoded by DKZ25_07080 or LLMG_RS01980_missing. Rhea 28911, 28912; MetaNetX MNXR101266.
- H+ [extracellular space] + L-Lactate [extracellular space] ⇌ H+ [cytosol] + L-Lactate [cytosol]. L lactate reversible transport via proton symport, no gene assigned. Rhea 29415, 29416; MetaNetX MNXR101277.
- H+ [extracellular space] + Maltose [extracellular space] → H+ [cytosol] + Maltose [cytosol]. maltose transport in via proton symport, encoded by DKZ25_10645.
- H+ [extracellular space] + Melibiose [default] → H+ [cytosol] + Melibiose [default]. melibiose transport in via symport, encoded by DKZ25_02575.
- H+ [extracellular space] + L-Methionine [extracellular space] → H+ [cytosol] + L-Methionine [cytosol]. L methionine reversible transport via proton symport, no gene assigned. MetaNetX MNXR101490.
- Nicotinate [extracellular space] → Nicotinate [cytosol]. Nicotinic acid transport, no gene assigned. MetaNetX MNXR101808.
- Ammonium [extracellular space] ⇌ Ammonium [cytosol]. Ammonia reversible transport, encoded by DKZ25_01950. Rhea 28747, 28748; MetaNetX MNXR101950.
- NMN [extracellular space] → NMN [cytosol]. NMN permease, encoded by LLMG_RS08645_missing. Rhea 28482, 28483; MetaNetX MNXR101972.
- O2 [extracellular space] → O2 [cytosol]. O2 transport  diffusion, no gene assigned. MetaNetX MNXR102090. Closed in the default model.
- H+ [extracellular space] + Orotate [extracellular space] ⇌ H+ [cytosol] + Orotate [cytosol]. Orotic acid transport inout via proton symporter, no gene assigned. MetaNetX MNXR102227.
- Phenylacetaldehyde [default] ⇌ Phenylacetaldehyde [extracellular space]. Phenylacetaldehyde transport  extracellular, no gene assigned. MetaNetX MNXR102312.
- H+ [extracellular space] + (R)-Pantothenate [extracellular space] ⇌ H+ [cytosol] + (R)-Pantothenate [cytosol]. Pantothenate reversible transport via proton symport, no gene assigned. MetaNetX MNXR103053.
- H+ [extracellular space] + D-Ribose [extracellular space] → H+ [cytosol] + D-Ribose [cytosol]. Ribose transport in via proton symporter, no gene assigned. MetaNetX MNXR104037.
- H+ [extracellular space] + Succinate [extracellular space] ⇌ H+ [cytosol] + Succinate [cytosol]. Succinate transport via proton symport, no gene assigned. MetaNetX MNXR104622.